One subsystem of C_beijerinckii_13821 (DriesClose/Validation-PaRMMoSaHN), a genome-scale metabolic model of an organism or community that the file does not name: 33 reactions and 1 gene.

reaction | equation | compartment | EC | gene rule | PMID
Butanoate:CoA ligase (AMP-forming) | ATP + CoA + Butyrate => PPi + H+ + AMP + Butyryl-CoA | cytosol | 6.2.1.3 | EGBHEG_01720 | -
Palmitate:CoA ligase (AMP-forming) | ATP + CoA + Palmitate => PPi + H+ + AMP + Palmitoyl-CoA | cytosol | 6.2.1.3 | EGBHEG_01720 | -
FACOAL140(ISO) | ATP + CoA + fa1 => PPi + AMP + fa1coa | cytosol | 6.2.1.3 | EGBHEG_01720 | -
FACOAL150(anteiso) | ATP + CoA + fa4 => PPi + AMP + fa4coa | cytosol | 6.2.1.3 | EGBHEG_01720 | -
FACOAL150(ISO) | ATP + CoA + fa3 => PPi + AMP + fa3coa | cytosol | 6.2.1.3 | EGBHEG_01720 | -
FACOAL160(ISO) | ATP + CoA + fa6 => PPi + AMP + fa6coa | cytosol | 6.2.1.3 | EGBHEG_01720 | -
FACOAL170(anteiso) | ATP + CoA + fa12 => PPi + AMP + fa12coa | cytosol | 6.2.1.3 | EGBHEG_01720 | -
FACOAL170(ISO) | ATP + CoA + fa11 => PPi + AMP + fa11coa | cytosol | 6.2.1.3 | EGBHEG_01720 | -
acyl-coenzyme A ligase | ATP + CoA + Myristic acid => PPi + H+ + AMP + Myristoyl-CoA | cytosol | 6.2.1.3 | EGBHEG_01720 | -
fatty-acid-CoA ligase (decanoate transport via vectoral Co-A coupling) | ATP [cytosol] + CoA [cytosol] + H+ [extracellular space] + Decanoate [extracellular space] => PPi [cytosol] + 2 H+ [cytosol] + AMP [cytosol] + Decanoyl-CoA [cytosol] | several | 6.2.1.3 | EGBHEG_01720 | -
fatty-acid-CoA ligase (dodecanoate transport via vectoral Co-A coupling) | ATP [cytosol] + CoA [cytosol] + H+ [extracellular space] + ddca [extracellular space] => PPi [cytosol] + 2 H+ [cytosol] + AMP [cytosol] + Lauroyl-CoA [cytosol] | several | 6.2.1.3 | EGBHEG_01720 | -
fatty-acid-CoA ligase (tetradecanoate transport via vectoral Co-A coupling) | ATP [cytosol] + CoA [cytosol] + H+ [extracellular space] + Myristic acid [extracellular space] => PPi [cytosol] + 2 H+ [cytosol] + AMP [cytosol] + Myristoyl-CoA [cytosol] | several | 6.2.1.3 | EGBHEG_01720 | -
fatty-acid-CoA ligase (tetradecenoate transport via vectoral Co-A coupling) | ATP [cytosol] + CoA [cytosol] + H+ [extracellular space] + tetradecenoate [extracellular space] => PPi [cytosol] + H+ [cytosol] + AMP [cytosol] + Tetradecenoyl-CoA [cytosol] | several | 6.2.1.3 | EGBHEG_01720 | -
fatty-acid-CoA ligase (hexadecanoate transport via vectoral Co-A coupling) | ATP [cytosol] + CoA [cytosol] + H+ [extracellular space] + Palmitate [extracellular space] => PPi [cytosol] + 2 H+ [cytosol] + AMP [cytosol] + Palmitoyl-CoA [cytosol] | several | 6.2.1.3 | EGBHEG_01720 | -
fatty-acid-CoA ligase (hexadecenoate transport via vectoral Co-A coupling) | ATP [cytosol] + CoA [cytosol] + H+ [extracellular space] + hexadecenoate [extracellular space] => PPi [cytosol] + H+ [cytosol] + AMP [cytosol] + Hexadecenoyl-CoA [cytosol] | several | 6.2.1.3 | EGBHEG_01720 | -
fatty-acid-CoA ligase (octadecanoate transport via vectoral Co-A coupling) | ATP [cytosol] + CoA [cytosol] + H+ [extracellular space] + ocdca [extracellular space] => PPi [cytosol] + 2 H+ [cytosol] + AMP [cytosol] + strcoa [cytosol] | several | 6.2.1.3 | EGBHEG_01720 | -
fatty-acid-CoA ligase (octadecenoate transport via vectoral Co-A coupling) | ATP [cytosol] + CoA [cytosol] + H+ [extracellular space] + octadecenoate [extracellular space] => PPi [cytosol] + H+ [cytosol] + AMP [cytosol] + Octadecenoyl-CoA [cytosol] | several | 6.2.1.3 | EGBHEG_01720 | -
fatty-acid-CoA ligase (hexanoate transport via vectoral Co-A coupling) | ATP [cytosol] + CoA [cytosol] + H+ [extracellular space] + Hexanoate [extracellular space] => PPi [cytosol] + 2 H+ [cytosol] + AMP [cytosol] + Hexanoyl-CoA [cytosol] | several | 6.2.1.3 | EGBHEG_01720 | -
fatty-acid-CoA ligase (octanoate transport via vectoral Co-A coupling) | ATP [cytosol] + CoA [cytosol] + H+ [extracellular space] + octanoate [extracellular space] => PPi [cytosol] + 2 H+ [cytosol] + AMP [cytosol] + Octanoyl-CoA [cytosol] | several | 6.2.1.3 | EGBHEG_01720 | -
octanoyl-CoA ligase | ATP + CoA + octanoate => PPi + H+ + AMP + Octanoyl-CoA | cytosol | 6.2.1.3 | EGBHEG_01720 | -
fatty-acid--CoA ligase (octadecynoate) | ATP + CoA + octadecynoate => PPi + AMP + Octadecynoyl-CoA | cytosol | 6.2.1.3 | EGBHEG_01720 | -
acyl-coenzyme A ligase | ATP + CoA + ocdca => PPi + H+ + AMP + strcoa | cytosol | 6.2.1.3 | EGBHEG_01720 | -
acyl-coenzyme A ligase | ATP + CoA + ddca => PPi + H+ + AMP + Lauroyl-CoA | cytosol | 6.2.1.3 | EGBHEG_01720 | -
fatty-acid--CoA ligase (decanoate), peroxisomal | ATP + CoA + Decanoate => PPi + H+ + AMP + Decanoyl-CoA | cytosol | 6.2.1.3 | EGBHEG_01720 | -
fatty-acid--CoA ligase (Iso-C16:1) | ATP + CoA + Fatty acid (Iso-C16:1) <=> PPi + H+ + AMP + Iso-C16:1 CoA | cytosol | 6.2.1.3 | EGBHEG_01720 | -
fatty-acid--CoA ligase (anteiso-C17:1) | ATP + CoA + Fatty acid (Anteiso-C17:1) <=> PPi + H+ + AMP + Anteiso-C17:1 CoA | cytosol | 6.2.1.3 | EGBHEG_01720 | -
fatty-acid--CoA ligase (Iso-C17:1) | ATP + CoA + Fatty acid (Iso-C17:1) <=> PPi + H+ + AMP + Iso-C17:1 CoA | cytosol | 6.2.1.3 | EGBHEG_01720 | -
fatty-acid--CoA ligase (Iso-C14:0) | ATP + CoA + fa1 => PPi + AMP + Iso-C14:0 CoA | cytosol | 6.2.1.3 | EGBHEG_01720 | -
fatty-acid--CoA ligase (anteiso-C15:0) | ATP + CoA + fa4 => PPi + AMP + Anteiso-C15:0 CoA | cytosol | 6.2.1.3 | EGBHEG_01720 | -
fatty-acid--CoA ligase (Iso-C15:0) | ATP + CoA + fa3 => PPi + AMP + Iso-C15:0 CoA | cytosol | 6.2.1.3 | EGBHEG_01720 | -
fatty-acid--CoA ligase (Iso-C16:0) | ATP + CoA + fa6 => PPi + AMP + Iso-C16:0 CoA | cytosol | 6.2.1.3 | EGBHEG_01720 | -
fatty-acid--CoA ligase (Iso-C17:0) | ATP + CoA + fa11 => PPi + AMP + Iso-C17:0 CoA | cytosol | 6.2.1.3 | EGBHEG_01720 | -
acyl coa transferase (c18:1(c9)) | ATP + CoA + Oleate => PPi + H+ + AMP + cis-octadec-9-enoyl-coa | cytosol | 6.2.1.3 | EGBHEG_01720 | -

Subsystem: linoleate biosynthesis II (animals)